Carbapenem biosynthesis - Bartonella henselae BM1374163
KEGG pathway bhn00332
Organism: Bartonella henselae BM1374163 (Prokaryotes > Bacteria > Alphaproteobacteria > Bartonella)
Derived from the reference map by orthology, which does not show that the pathway is active here.
Only part of this genome's gene assignments is listed here.
Class: Metabolism > Biosynthesis of other secondary metabolites

Carbapenems are broad-spectrum beta-lactam antibiotics, which are often considered as the antibiotics of last resort. A naturally occurring carbapenem, thienamycin, was first discovered in Streptomyces cattleya. This diagram shows how a simple carbapenem, carbapenem-3-carboxylate, is synthesized from malonyl-CoA and pyrroline-5-carboxylate. For structurally complex carbapenems, such as thienamycin, olivanic acid, epi-thienamycin and carbapenems of the OA-6129 group, uncertainty remains about the mechanism and timing for the inversion of the C-5 carbapenam bridgehead, the desaturation of the C-2/C-3 bond and the attachment of the C-2 and C-6 side chains.

Reactions:
  L-Glutamate => L-Glutamyl 5-phosphate. ATP + L-Glutamate <=> ADP + L-Glutamyl 5-phosphate (R00239, EC 2.7.2.11). Catalysed by glutamate 5-kinase: proB (PRJBM_00167).
  L-Glutamyl 5-phosphate => L-Glutamate 5-semialdehyde. L-Glutamate 5-semialdehyde + Orthophosphate + NADP+ <=> L-Glutamyl 5-phosphate + NADPH + H+ (R03313, EC 1.2.1.41). Catalysed by glutamate-5-semialdehyde dehydrogenase: proA (PRJBM_00168).
